Glycerolipid metabolism in an organism or community that the file does not name (part 2 of 3)
Subsystem of bigg_universe (cdanielmachado/carveme), a genome-scale metabolic model of an organism or community that the file does not name. It holds 377 reactions.
The model file names no subsystems; reactions are grouped by the subsystem or pathway that their identifiers have in BiGG, VMH, KEGG or MetaCyc, so a group may be only a fragment of its pathway.

reaction | equation | compartment | EC | gene rule | PMID
TM18111Z18111Z: Betaine lipid synthase (trimethylase) (18:1(11Z)/18:1(11Z)) | 3 S-Adenosyl-L-methionine + Diacylglycerolhomoserine (18:1(11Z)/18:1(11Z)) ⇌ 3 S-Adenosyl-L-homocysteine + Diacylglyceryl-N,N,N-trimethylhomoserine (18:1(11Z)/18:1(11Z)) + 3 H+ | cytosol | - | - | -
TM18111Z1819Z: Betaine lipid synthase (trimethylase) (18:1(11Z)/18:1(9Z)) | 3 S-Adenosyl-L-methionine + Diacylglycerolhomoserine (18:1(11Z)/18:1(9Z)) ⇌ 3 S-Adenosyl-L-homocysteine + Diacylglyceryl-N,N,N-trimethylhomoserine (18:1(11Z)/18:1(9Z)) + 3 H+ | cytosol | - | - | -
TM1819Z1819Z: Betaine lipid synthase (trimethylase) (18:1(9Z)/18:1(9Z)) | 3 S-Adenosyl-L-methionine + Diacylglycerolhomoserine (18:1(9Z)/18:1(9Z)) ⇌ 3 S-Adenosyl-L-homocysteine + Diacylglyceryl-N,N,N-trimethylhomoserine (18:1(9Z)/18:1(9Z)) + 3 H+ | cytosol | - | - | -
DGTSDS1819Z1829Z12Z: Oleate desaturase (18:1(9Z)/18:2(9Z,12Z)) (DGTS) | Diacylglyceryl-N,N,N-trimethylhomoserine (18:1(9Z)/18:1(9Z)) + 2 NADH + O2 ⇌ Diacylglyceryl-N,N,N-trimethylhomoserine (18:1(9Z)/18:2(9Z,12Z)) + 2 H2O + 2 NAD+ | cytosol | - | - | -
DGTSD5DS1819Z1835Z9Z12Z: Delta5 desaturase (18:1(9Z)/18:3(5Z,9Z,12Z)) (DGTS) | Diacylglyceryl-N,N,N-trimethylhomoserine (18:1(9Z)/18:2(9Z,12Z)) + 2 NADH + O2 ⇌ Diacylglyceryl-N,N,N-trimethylhomoserine (18:1(9Z)/18:3(5Z,9Z,12Z)) + 2 H2O + 2 NAD+ | cytosol | - | - | -
DGTSDS1819Z1845Z9Z12Z15Z: Linoleate desaturase (18:1(9Z)/18:4(5Z,9Z,12Z,15Z)) (DGTS) | Diacylglyceryl-N,N,N-trimethylhomoserine (18:1(9Z)/18:3(5Z,9Z,12Z)) + 2 NADH + O2 ⇌ Diacylglyceryl-N,N,N-trimethylhomoserine (18:1(9Z)/18:4(5Z,9Z,12Z,15Z)) + 2 H2O + 2 NAD+ | cytosol | - | - | -
DGTSDS1829Z12Z1845Z9Z12Z15Z1: Linoleate desaturase (18:2(9Z,12Z)/18:4(5Z,9Z,12Z,15Z)) | Diacylglyceryl-N,N,N-trimethylhomoserine (18:1(9Z)/18:4(5Z,9Z,12Z,15Z)) + 2 NADH + O2 ⇌ Diacylglyceryl-N,N,N-trimethylhomoserine (18:2(9Z,12Z)/18:4(5Z,9Z,12Z,15Z)) + 2 H2O + 2 NAD+ | cytosol | - | - | -
DGTSDS1829Z12Z1845Z9Z12Z15Z2: Oleate desaturase (18:2(9Z,12Z)/18:4(5Z,9Z,12Z,15Z)) | Diacylglyceryl-N,N,N-trimethylhomoserine (18:2(9Z,12Z)/18:3(5Z,9Z,12Z)) + 2 NADH + O2 ⇌ Diacylglyceryl-N,N,N-trimethylhomoserine (18:2(9Z,12Z)/18:4(5Z,9Z,12Z,15Z)) + 2 H2O + 2 NAD+ | cytosol | - | - | -
DGTSDS1839Z12Z15Z1845Z9Z12Z15Z1: Linoleate desaturase (18:3(9Z,12Z,15Z)/18:4(5Z,9Z,12Z,15Z)) | Diacylglyceryl-N,N,N-trimethylhomoserine (18:2(9Z,12Z)/18:4(5Z,9Z,12Z,15Z)) + 2 NADH + O2 ⇌ Diacylglyceryl-N,N,N-trimethylhomoserine (18:3(9Z,12Z,15Z)/18:4(5Z,9Z,12Z,15Z)) + 2 H2O + 2 NAD+ | cytosol | - | - | -
DGTSDS1839Z12Z15Z1845Z9Z12Z15Z2: Linoleate desaturase (18:3(9Z,12Z,15Z)/18:4(5Z,9Z,12Z,15Z)) | Diacylglyceryl-N,N,N-trimethylhomoserine (18:3(9Z,12Z,15Z)/18:3(5Z,9Z,12Z)) + 2 NADH + O2 ⇌ Diacylglyceryl-N,N,N-trimethylhomoserine (18:3(9Z,12Z,15Z)/18:4(5Z,9Z,12Z,15Z)) + 2 H2O + 2 NAD+ | cytosol | - | - | -
DGTSDS1829Z12Z1835Z9Z12Z: Oleate desaturase (18:2(9Z,12Z)/18:3(5Z,9Z,12Z)) (DGTS) | Diacylglyceryl-N,N,N-trimethylhomoserine (18:1(9Z)/18:3(5Z,9Z,12Z)) + 2 NADH + O2 ⇌ Diacylglyceryl-N,N,N-trimethylhomoserine (18:2(9Z,12Z)/18:3(5Z,9Z,12Z)) + 2 H2O + 2 NAD+ | cytosol | - | - | -
DGTSD5DS1829Z12Z1835Z9Z12Z: Delta5 desaturase (18:2(9Z,12Z)/18:3(5Z,9Z,12Z)) | Diacylglyceryl-N,N,N-trimethylhomoserine (18:2(9Z,12Z)/18:2(9Z,12Z)) + 2 NADH + O2 ⇌ Diacylglyceryl-N,N,N-trimethylhomoserine (18:2(9Z,12Z)/18:3(5Z,9Z,12Z)) + 2 H2O + 2 NAD+ | cytosol | - | - | -
DGTSDS1839Z12Z15Z1835Z9Z12Z: Linoleate desaturase (18:3(9Z,12Z,15Z)/18:3(5Z,9Z,12Z)) | Diacylglyceryl-N,N,N-trimethylhomoserine (18:2(9Z,12Z)/18:3(5Z,9Z,12Z)) + 2 NADH + O2 ⇌ Diacylglyceryl-N,N,N-trimethylhomoserine (18:3(9Z,12Z,15Z)/18:3(5Z,9Z,12Z)) + 2 H2O + 2 NAD+ | cytosol | - | - | -
DGTSDS1829Z12Z1829Z12Z2: Oleate desaturase (18:2(9Z,12Z)/18:2(9Z,12Z)) | Diacylglyceryl-N,N,N-trimethylhomoserine (18:1(9Z)/18:2(9Z,12Z)) + 2 NADH + O2 ⇌ Diacylglyceryl-N,N,N-trimethylhomoserine (18:2(9Z,12Z)/18:2(9Z,12Z)) + 2 H2O + 2 NAD+ | cytosol | - | - | -
DGTSDS1829Z12Z1829Z12Z1: Oleate desaturase (18:2(9Z,12Z)/18:2(9Z,12Z)) | Diacylglyceryl-N,N,N-trimethylhomoserine (18:2(9Z,12Z)/18:1(9Z)) + 2 NADH + O2 ⇌ Diacylglyceryl-N,N,N-trimethylhomoserine (18:2(9Z,12Z)/18:2(9Z,12Z)) + 2 H2O + 2 NAD+ | cytosol | - | - | -
DGTSDS1829Z12Z1819Z: Oleate desaturase (18:2(9Z,12Z)/18:1(9Z)) | Diacylglyceryl-N,N,N-trimethylhomoserine (18:1(9Z)/18:1(9Z)) + 2 NADH + O2 ⇌ Diacylglyceryl-N,N,N-trimethylhomoserine (18:2(9Z,12Z)/18:1(9Z)) + 2 H2O + 2 NAD+ | cytosol | - | - | -
DGTSDS1839Z12Z15Z1819Z: Linoleate desaturase (18:3(9Z,12Z,15Z)/18:1(9Z)) | Diacylglyceryl-N,N,N-trimethylhomoserine (18:2(9Z,12Z)/18:1(9Z)) + 2 NADH + O2 ⇌ Diacylglyceryl-N,N,N-trimethylhomoserine (18:3(9Z,12Z,15Z)/18:1(9Z)) + 2 H2O + 2 NAD+ | cytosol | - | - | -
DGTSDS18111Z1829Z12Z: Oleate desaturase (18:1(11Z)/18:2(9Z,12Z)) (DGTS) | Diacylglyceryl-N,N,N-trimethylhomoserine (18:1(11Z)/18:1(9Z)) + 2 NADH + O2 ⇌ Diacylglyceryl-N,N,N-trimethylhomoserine (18:1(11Z)/18:2(9Z,12Z)) + 2 H2O + 2 NAD+ | cytosol | - | - | -
DGTSD5DS18111Z1835Z9Z12Z: Delta5 desaturase (18:1(11Z)/18:3(5Z,9Z,12Z)) (DGTS) | Diacylglyceryl-N,N,N-trimethylhomoserine (18:1(11Z)/18:2(9Z,12Z)) + 2 NADH + O2 ⇌ Diacylglyceryl-N,N,N-trimethylhomoserine (18:1(11Z)/18:3(5Z,9Z,12Z)) + 2 H2O + 2 NAD+ | cytosol | - | - | -
DGTSDS18111Z1845Z9Z12Z15Z: Linoleate desaturase (18:1(11Z)/18:4(5Z,9Z,12Z,15Z)) (DGTS) | Diacylglyceryl-N,N,N-trimethylhomoserine (18:1(11Z)/18:3(5Z,9Z,12Z)) + 2 NADH + O2 ⇌ Diacylglyceryl-N,N,N-trimethylhomoserine (18:1(11Z)/18:4(5Z,9Z,12Z,15Z)) + 2 H2O + 2 NAD+ | cytosol | - | - | -
DGTSDS1601829Z12Z: Oleate desaturase (16:0/18:2(9Z,12Z)) | Diacylglyceryl-N,N,N-trimethylhomoserine (16:0/18:1(9Z)) + 2 NADH + O2 ⇌ Diacylglyceryl-N,N,N-trimethylhomoserine (16:0/18:2(9Z,12Z)) + 2 H2O + 2 NAD+ | cytosol | - | - | -
DGTSD5DS1601835Z9Z12Z: Delta5 desaturase (16:0/18:3(5Z,9Z,12Z)) | Diacylglyceryl-N,N,N-trimethylhomoserine (16:0/18:2(9Z,12Z)) + 2 NADH + O2 ⇌ Diacylglyceryl-N,N,N-trimethylhomoserine (16:0/18:3(5Z,9Z,12Z)) + 2 H2O + 2 NAD+ | cytosol | - | - | -
DGTSDS1601845Z9Z12Z15Z: Linoleate desaturase (16:0/18:4(5Z,9Z,12Z,15Z)) | Diacylglyceryl-N,N,N-trimethylhomoserine (16:0/18:3(5Z,9Z,12Z)) + 2 NADH + O2 ⇌ Diacylglyceryl-N,N,N-trimethylhomoserine (16:0/18:4(5Z,9Z,12Z,15Z)) + 2 H2O + 2 NAD+ | cytosol | - | - | -
DGTSDS1829Z12Z18111Z: Oleate desaturase (18:2(9Z,12Z)/18:1(11Z)) | Diacylglyceryl-N,N,N-trimethylhomoserine (18:1(9Z)/18:1(11Z)) + 2 NADH + O2 ⇌ Diacylglyceryl-N,N,N-trimethylhomoserine (18:2(9Z,12Z)/18:1(11Z)) + 2 H2O + 2 NAD+ | cytosol | - | - | -
DGTSDS1839Z12Z15Z18111Z: Linoleate desaturase (18:3(9Z,12Z,15Z)/18:1(11Z)) | Diacylglyceryl-N,N,N-trimethylhomoserine (18:2(9Z,12Z)/18:1(11Z)) + 2 NADH + O2 ⇌ Diacylglyceryl-N,N,N-trimethylhomoserine (18:3(9Z,12Z,15Z)/18:1(11Z)) + 2 H2O + 2 NAD+ | cytosol | - | - | -
TAGAH1819Z1819Z160: Triacylglycerol acylhydrolase (18:1(9Z)/18:1(9Z)/16:0) | H2O + Triacylglycerol (18:1(9Z)/18:1(9Z)/16:0) ⇌ 1,2-Diacyl-sn-glycerol (1,2-di-(9Z)-octadecenoyl, 18:1(9Z)/18:1(9Z)) + H+ + Hexadecanoate (n-C16:0) | cytosol | - | - | -
TAGAH1819Z1819Z1819Z: Triacylglycerol acylhydrolase (18:1(9Z)/18:1(9Z)/18:1(9Z)) | H2O + Triacylglycerol (18:1(9Z)/18:1(9Z)/18:1(9Z)) ⇌ 1,2-Diacyl-sn-glycerol (1,2-di-(9Z)-octadecenoyl, 18:1(9Z)/18:1(9Z)) + H+ + Octadecenoate (18:1(9Z)) | cytosol | - | - | -
FACOAL181_1: Long-chain acyl-CoA synthetase (18:1(9Z)) | ATP + CoA + Octadecenoate (18:1(9Z)) ⇌ AMP + (9Z)-octadecenoyl-coa + Diphosphate | cytosol | - | - | -
ACOADAGAT16018111Z1819Z: Acyl-CoA: diacylglycerol acyltransferase (18:1(9Z)) | 1,2-Diacyl-sn-glycerol (1-hexadecanoyl,2-(11Z)-octadecenoyl, 16:0/18:1(11Z)) + (9Z)-octadecenoyl-coa ⇌ CoA + Triacylglycerol (16:0/18:1(11Z)/18:1(9Z)) | cytosol | - | - | -
PLDAGAT16018111Z1819Z2: Phospholipid: diacylglycerol acyltransferase (18:1(9Z)) | 1,2-Diacyl-sn-glycerol (1-hexadecanoyl,2-(11Z)-octadecenoyl, 16:0/18:1(11Z)) + 1-octadecanoyl,2-(9Z)-octadecenoyl-sn-glycerol 3-phosphate ⇌ 1-octadecanoyl-sn-glycerol 3-phosphate + Triacylglycerol (16:0/18:1(11Z)/18:1(9Z)) | cytosol | - | - | -
G3PAT180_1: Glycerol-3-phosphate: acyl-coa acyltransferase (18:0) | Glycerol 3-phosphate + Octadecanoyl-coa ⇌ 1-octadecanoyl-sn-glycerol 3-phosphate + CoA | cytosol | - | - | -
PLDAGAT1601819Z1819Z2: Phospholipid: diacylglycerol acyltransferase (18:1(9Z)) | 1,2-Diacyl-sn-glycerol (1-hexadecanoyl,2-(9Z)-octadecenoyl, 16:0/18:1(9Z)) + 1-octadecanoyl,2-(9Z)-octadecenoyl-sn-glycerol 3-phosphate ⇌ 1-octadecanoyl-sn-glycerol 3-phosphate + Triacylglycerol (16:0/18:1(9Z)/18:1(9Z)) | cytosol | - | - | -
PLDAGAT1801819Z1819Z2: Phospholipid: diacylglycerol acyltransferase (18:1(9Z)) | 1,2-Diacyl-sn-glycerol (1-octadecanoyl,2-(9Z)-octadecenoyl, 18:0/18:1(9Z)) + 1-octadecanoyl,2-(9Z)-octadecenoyl-sn-glycerol 3-phosphate ⇌ 1-octadecanoyl-sn-glycerol 3-phosphate + Triacylglycerol (18:0/18:1(9Z)/18:1(9Z)) | cytosol | - | - | -
PLDAGAT18111Z18111Z1819Z2: Phospholipid: diacylglycerol acyltransferase (18:1(9Z)) | 1,2-Diacyl-sn-glycerol (1,2-di-(11Z)-octadecenoyl, 18:1(11Z)/18:1(11Z)) + 1-octadecanoyl,2-(9Z)-octadecenoyl-sn-glycerol 3-phosphate ⇌ 1-octadecanoyl-sn-glycerol 3-phosphate + Triacylglycerol (18:1(11Z)/18:1(11Z)/18:1(9Z)) | cytosol | - | - | -
PLDAGAT18111Z1819Z1819Z2: Phospholipid: diacylglycerol acyltransferase (18:1(9Z)) | 1,2-Diacyl-sn-glycerol (1-(11Z)-octadecenoyl,2-(9Z)-octadecenoyl, 18:1(11Z)/18:1(9Z)) + 1-octadecanoyl,2-(9Z)-octadecenoyl-sn-glycerol 3-phosphate ⇌ 1-octadecanoyl-sn-glycerol 3-phosphate + Triacylglycerol (18:1(11Z)/18:1(9Z)/18:1(9Z)) | cytosol | - | - | -
PLDAGAT1819Z18111Z1819Z2: Phospholipid: diacylglycerol acyltransferase (18:1(9Z)) | 1,2-Diacyl-sn-glycerol (1-(9Z)-octadecenoyl,2-(11Z)-octadecenoyl, 18:1(9Z)/18:1(11Z)) + 1-octadecanoyl,2-(9Z)-octadecenoyl-sn-glycerol 3-phosphate ⇌ 1-octadecanoyl-sn-glycerol 3-phosphate + Triacylglycerol (18:1(9Z)/18:1(11Z)/18:1(9Z)) | cytosol | - | - | -
ACOADAGAT1819Z18111Z1819Z: Acyl-CoA: diacylglycerol acyltransferase (18:1(9Z)) | 1,2-Diacyl-sn-glycerol (1-(9Z)-octadecenoyl,2-(11Z)-octadecenoyl, 18:1(9Z)/18:1(11Z)) + (9Z)-octadecenoyl-coa ⇌ CoA + Triacylglycerol (18:1(9Z)/18:1(11Z)/18:1(9Z)) | cytosol | - | - | -
TAGAH1819Z18111Z1819Z: Triacylglycerol acylhydrolase (18:1(9Z)/18:1(11Z)/18:1(9Z)) | H2O + Triacylglycerol (18:1(9Z)/18:1(11Z)/18:1(9Z)) ⇌ 1,2-Diacyl-sn-glycerol (1-(9Z)-octadecenoyl,2-(11Z)-octadecenoyl, 18:1(9Z)/18:1(11Z)) + H+ + Octadecenoate (18:1(9Z)) | cytosol | - | - | -
ACOADAGAT1819Z18111Z180: Acyl-CoA: diacylglycerol acyltransferase (18:0) | 1,2-Diacyl-sn-glycerol (1-(9Z)-octadecenoyl,2-(11Z)-octadecenoyl, 18:1(9Z)/18:1(11Z)) + Octadecanoyl-coa ⇌ CoA + Triacylglycerol (18:1(9Z)/18:1(11Z)/18:0) | cytosol | - | - | -
TAGAH1819Z18111Z180: Triacylglycerol acylhydrolase (18:1(9Z)/18:1(11Z)/18:0) | H2O + Triacylglycerol (18:1(9Z)/18:1(11Z)/18:0) ⇌ 1,2-Diacyl-sn-glycerol (1-(9Z)-octadecenoyl,2-(11Z)-octadecenoyl, 18:1(9Z)/18:1(11Z)) + H+ + Octadecanoate (n-C18:0) | cytosol | - | - | -
ACOADAGAT1819Z18111Z18111Z: Acyl-CoA: diacylglycerol acyltransferase (18:1(11Z)) | 1,2-Diacyl-sn-glycerol (1-(9Z)-octadecenoyl,2-(11Z)-octadecenoyl, 18:1(9Z)/18:1(11Z)) + (11Z)-octadecenoyl-coa ⇌ CoA + Triacylglycerol (18:1(9Z)/18:1(11Z)/18:1(11Z)) | cytosol | - | - | -
TAGAH1819Z18111Z18111Z: Triacylglycerol acylhydrolase (18:1(9Z)/18:1(11Z)/18:1(11Z)) | H2O + Triacylglycerol (18:1(9Z)/18:1(11Z)/18:1(11Z)) ⇌ 1,2-Diacyl-sn-glycerol (1-(9Z)-octadecenoyl,2-(11Z)-octadecenoyl, 18:1(9Z)/18:1(11Z)) + H+ + Octadecenoate (n-C18:1) | cytosol | - | - | -
ACOADAGAT1819Z18111Z1835Z9Z12Z: Acyl-CoA: diacylglycerol acyltransferase (18:3(5Z,9Z,12Z)) | 1,2-Diacyl-sn-glycerol (1-(9Z)-octadecenoyl,2-(11Z)-octadecenoyl, 18:1(9Z)/18:1(11Z)) + Pinolenyl-coa ⇌ CoA + Triacylglycerol (18:1(9Z)/18:1(11Z)/18:3(5Z,9Z,12Z)) | cytosol | - | - | -
TAGAH1819Z18111Z1835Z9Z12Z: Triacylglycerol acylhydrolase (18:1(9Z)/18:1(11Z)/18:3(5Z,9Z,12Z)) | H2O + Triacylglycerol (18:1(9Z)/18:1(11Z)/18:3(5Z,9Z,12Z)) ⇌ 1,2-Diacyl-sn-glycerol (1-(9Z)-octadecenoyl,2-(11Z)-octadecenoyl, 18:1(9Z)/18:1(11Z)) + H+ + Pinolenic acid (18:3(5Z,9Z,12Z)) | cytosol | - | - | -
ACOADAGAT1819Z18111Z1845Z9Z12Z15Z: Acyl-CoA: diacylglycerol acyltransferase (18:4(5Z,9Z,12Z,15Z)) | 1,2-Diacyl-sn-glycerol (1-(9Z)-octadecenoyl,2-(11Z)-octadecenoyl, 18:1(9Z)/18:1(11Z)) + Coniferonyl-coa ⇌ CoA + Triacylglycerol (18:1(9Z)/18:1(11Z)/18:4(5Z,9Z,12Z,15Z)) | cytosol | - | - | -
TAGAH1819Z18111Z1845Z9Z12Z15Z: Triacylglycerol acylhydrolase (18:1(9Z)/18:1(11Z)/18:4(5Z,9Z,12Z,15Z)) | H2O + Triacylglycerol (18:1(9Z)/18:1(11Z)/18:4(5Z,9Z,12Z,15Z)) ⇌ 1,2-Diacyl-sn-glycerol (1-(9Z)-octadecenoyl,2-(11Z)-octadecenoyl, 18:1(9Z)/18:1(11Z)) + Coniferonic acid (18:4(5Z,9Z,12Z,15Z)) | cytosol | - | - | -
TAGAH1819Z18111Z160: Triacylglycerol acylhydrolase (18:1(9Z)/18:1(11Z)/16:0) | H2O + Triacylglycerol (18:1(9Z)/18:1(11Z)/16:0) ⇌ 1,2-Diacyl-sn-glycerol (1-(9Z)-octadecenoyl,2-(11Z)-octadecenoyl, 18:1(9Z)/18:1(11Z)) + H+ + Hexadecanoate (n-C16:0) | cytosol | - | - | -
TAGAH16018111Z160: Triacylglycerol acylhydrolase (16:0/18:1(11Z)/16:0) | H2O + Triacylglycerol (16:0/18:1(11Z)/16:0) ⇌ 1,2-Diacyl-sn-glycerol (1-hexadecanoyl,2-(11Z)-octadecenoyl, 16:0/18:1(11Z)) + H+ + Hexadecanoate (n-C16:0) | cytosol | - | - | -
ACOADAGAT16018111Z180: Acyl-CoA: diacylglycerol acyltransferase (18:0) | 1,2-Diacyl-sn-glycerol (1-hexadecanoyl,2-(11Z)-octadecenoyl, 16:0/18:1(11Z)) + Octadecanoyl-coa ⇌ CoA + Triacylglycerol (16:0/18:1(11Z)/18:0) | cytosol | - | - | -
TAGAH16018111Z180: Triacylglycerol acylhydrolase (16:0/18:1(11Z)/18:0) | H2O + Triacylglycerol (16:0/18:1(11Z)/18:0) ⇌ 1,2-Diacyl-sn-glycerol (1-hexadecanoyl,2-(11Z)-octadecenoyl, 16:0/18:1(11Z)) + H+ + Octadecanoate (n-C18:0) | cytosol | - | - | -
ACOADAGAT16018111Z1835Z9Z12Z: Acyl-CoA: diacylglycerol acyltransferase (18:3(5Z,9Z,12Z)) | 1,2-Diacyl-sn-glycerol (1-hexadecanoyl,2-(11Z)-octadecenoyl, 16:0/18:1(11Z)) + Pinolenyl-coa ⇌ CoA + Triacylglycerol (16:0/18:1(11Z)/18:3(5Z,9Z,12Z)) | cytosol | - | - | -
TAGAH16018111Z1835Z9Z12Z: Triacylglycerol acylhydrolase (16:0/18:1(11Z)/18:3(5Z,9Z,12Z)) | H2O + Triacylglycerol (16:0/18:1(11Z)/18:3(5Z,9Z,12Z)) ⇌ 1,2-Diacyl-sn-glycerol (1-hexadecanoyl,2-(11Z)-octadecenoyl, 16:0/18:1(11Z)) + H+ + Pinolenic acid (18:3(5Z,9Z,12Z)) | cytosol | - | - | -
ACOADAGAT16018111Z1845Z9Z12Z15Z: Acyl-CoA: diacylglycerol acyltransferase (18:4(5Z,9Z,12Z,15Z)) | 1,2-Diacyl-sn-glycerol (1-hexadecanoyl,2-(11Z)-octadecenoyl, 16:0/18:1(11Z)) + Coniferonyl-coa ⇌ CoA + Triacylglycerol (16:0/18:1(11Z)/18:4(5Z,9Z,12Z,15Z)) | cytosol | - | - | -
TAGAH16018111Z1845Z9Z12Z15Z: Triacylglycerol acylhydrolase (16:0/18:1(11Z)/18:4(5Z,9Z,12Z,15Z)) | H2O + Triacylglycerol (16:0/18:1(11Z)/18:4(5Z,9Z,12Z,15Z)) ⇌ 1,2-Diacyl-sn-glycerol (1-hexadecanoyl,2-(11Z)-octadecenoyl, 16:0/18:1(11Z)) + Coniferonic acid (18:4(5Z,9Z,12Z,15Z)) | cytosol | - | - | -
TAGAH16018111Z18111Z: Triacylglycerol acylhydrolase (16:0/18:1(11Z)/18:1(11Z)) | H2O + Triacylglycerol (16:0/18:1(11Z)/18:1(11Z)) ⇌ 1,2-Diacyl-sn-glycerol (1-hexadecanoyl,2-(11Z)-octadecenoyl, 16:0/18:1(11Z)) + H+ + Octadecenoate (n-C18:1) | cytosol | - | - | -
TAGAH16018111Z1819Z: Triacylglycerol acylhydrolase (16:0/18:1(11Z)/18:1(9Z)) | H2O + Triacylglycerol (16:0/18:1(11Z)/18:1(9Z)) ⇌ 1,2-Diacyl-sn-glycerol (1-hexadecanoyl,2-(11Z)-octadecenoyl, 16:0/18:1(11Z)) + H+ + Octadecenoate (18:1(9Z)) | cytosol | - | - | -
TAGAH1601819Z1819Z: Triacylglycerol acylhydrolase (16:0/18:1(9Z)/18:1(9Z)) | H2O + Triacylglycerol (16:0/18:1(9Z)/18:1(9Z)) ⇌ 1,2-Diacyl-sn-glycerol (1-hexadecanoyl,2-(9Z)-octadecenoyl, 16:0/18:1(9Z)) + H+ + Octadecenoate (18:1(9Z)) | cytosol | - | - | -
ACOADAGAT1601819Z180: Acyl-CoA: diacylglycerol acyltransferase (18:0) | 1,2-Diacyl-sn-glycerol (1-hexadecanoyl,2-(9Z)-octadecenoyl, 16:0/18:1(9Z)) + Octadecanoyl-coa ⇌ CoA + Triacylglycerol (16:0/18:1(9Z)/18:0) | cytosol | - | - | -
TAGAH1601819Z180: Triacylglycerol acylhydrolase (16:0/18:1(9Z)/18:0) | H2O + Triacylglycerol (16:0/18:1(9Z)/18:0) ⇌ 1,2-Diacyl-sn-glycerol (1-hexadecanoyl,2-(9Z)-octadecenoyl, 16:0/18:1(9Z)) + H+ + Octadecanoate (n-C18:0) | cytosol | - | - | -
ACOADAGAT1601819Z18111Z: Acyl-CoA: diacylglycerol acyltransferase (18:1(11Z)) | 1,2-Diacyl-sn-glycerol (1-hexadecanoyl,2-(9Z)-octadecenoyl, 16:0/18:1(9Z)) + (11Z)-octadecenoyl-coa ⇌ CoA + Triacylglycerol (16:0/18:1(9Z)/18:1(11Z)) | cytosol | - | - | -
TAGAH1601819Z18111Z: Triacylglycerol acylhydrolase (16:0/18:1(9Z)/18:1(11Z)) | H2O + Triacylglycerol (16:0/18:1(9Z)/18:1(11Z)) ⇌ 1,2-Diacyl-sn-glycerol (1-hexadecanoyl,2-(9Z)-octadecenoyl, 16:0/18:1(9Z)) + H+ + Octadecenoate (n-C18:1) | cytosol | - | - | -
ACOADAGAT1601819Z1819Z: Acyl-CoA: diacylglycerol acyltransferase (18:1(9Z)) | 1,2-Diacyl-sn-glycerol (1-hexadecanoyl,2-(9Z)-octadecenoyl, 16:0/18:1(9Z)) + (9Z)-octadecenoyl-coa ⇌ CoA + Triacylglycerol (16:0/18:1(9Z)/18:1(9Z)) | cytosol | - | - | -
ACOADAGAT1601819Z1835Z9Z12Z: Acyl-CoA: diacylglycerol acyltransferase (18:3(5Z,9Z,12Z)) | 1,2-Diacyl-sn-glycerol (1-hexadecanoyl,2-(9Z)-octadecenoyl, 16:0/18:1(9Z)) + Pinolenyl-coa ⇌ CoA + Triacylglycerol (16:0/18:1(9Z)/18:3(5Z,9Z,12Z)) | cytosol | - | - | -
TAGAH1601819Z1835Z9Z12Z: Triacylglycerol acylhydrolase (16:0/18:1(9Z)/18:3(5Z,9Z,12Z)) | H2O + Triacylglycerol (16:0/18:1(9Z)/18:3(5Z,9Z,12Z)) ⇌ 1,2-Diacyl-sn-glycerol (1-hexadecanoyl,2-(9Z)-octadecenoyl, 16:0/18:1(9Z)) + H+ + Pinolenic acid (18:3(5Z,9Z,12Z)) | cytosol | - | - | -
ACOADAGAT1601819Z1845Z9Z12Z15Z: Acyl-CoA: diacylglycerol acyltransferase (18:4(5Z,9Z,12Z,15Z)) | 1,2-Diacyl-sn-glycerol (1-hexadecanoyl,2-(9Z)-octadecenoyl, 16:0/18:1(9Z)) + Coniferonyl-coa ⇌ CoA + Triacylglycerol (16:0/18:1(9Z)/18:4(5Z,9Z,12Z,15Z)) | cytosol | - | - | -
TAGAH1601819Z1845Z9Z12Z15Z: Triacylglycerol acylhydrolase (16:0/18:1(9Z)/18:4(5Z,9Z,12Z,15Z)) | H2O + Triacylglycerol (16:0/18:1(9Z)/18:4(5Z,9Z,12Z,15Z)) ⇌ 1,2-Diacyl-sn-glycerol (1-hexadecanoyl,2-(9Z)-octadecenoyl, 16:0/18:1(9Z)) + Coniferonic acid (18:4(5Z,9Z,12Z,15Z)) | cytosol | - | - | -
TAGAH1601819Z160: Triacylglycerol acylhydrolase (16:0/18:1(9Z)/16:0) | H2O + Triacylglycerol (16:0/18:1(9Z)/16:0) ⇌ 1,2-Diacyl-sn-glycerol (1-hexadecanoyl,2-(9Z)-octadecenoyl, 16:0/18:1(9Z)) + H+ + Hexadecanoate (n-C16:0) | cytosol | - | - | -
TAGAH18111Z18111Z160: Triacylglycerol acylhydrolase (18:1(11Z)/18:1(11Z)/16:0) | H2O + Triacylglycerol (18:1(11Z)/18:1(11Z)/16:0) ⇌ 1,2-Diacyl-sn-glycerol (1,2-di-(11Z)-octadecenoyl, 18:1(11Z)/18:1(11Z)) + H+ + Hexadecanoate (n-C16:0) | cytosol | - | - | -
ACOADAGAT18111Z18111Z180: Acyl-CoA: diacylglycerol acyltransferase (18:0) | 1,2-Diacyl-sn-glycerol (1,2-di-(11Z)-octadecenoyl, 18:1(11Z)/18:1(11Z)) + Octadecanoyl-coa ⇌ CoA + Triacylglycerol (18:1(11Z)/18:1(11Z)/18:0) | cytosol | - | - | -
TAGAH18111Z18111Z180: Triacylglycerol acylhydrolase (18:1(11Z)/18:1(11Z)/18:0) | H2O + Triacylglycerol (18:1(11Z)/18:1(11Z)/18:0) ⇌ 1,2-Diacyl-sn-glycerol (1,2-di-(11Z)-octadecenoyl, 18:1(11Z)/18:1(11Z)) + H+ + Octadecanoate (n-C18:0) | cytosol | - | - | -
ACOADAGAT18111Z18111Z18111Z: Acyl-CoA: diacylglycerol acyltransferase (18:1(11Z)) | 1,2-Diacyl-sn-glycerol (1,2-di-(11Z)-octadecenoyl, 18:1(11Z)/18:1(11Z)) + (11Z)-octadecenoyl-coa ⇌ CoA + Triacylglycerol (18:1(11Z)/18:1(11Z)/18:1(11Z)) | cytosol | - | - | -
TAGAH18111Z18111Z18111Z: Triacylglycerol acylhydrolase (18:1(11Z)/18:1(11Z)/18:1(11Z)) | H2O + Triacylglycerol (18:1(11Z)/18:1(11Z)/18:1(11Z)) ⇌ 1,2-Diacyl-sn-glycerol (1,2-di-(11Z)-octadecenoyl, 18:1(11Z)/18:1(11Z)) + H+ + Octadecenoate (n-C18:1) | cytosol | - | - | -
ACOADAGAT18111Z18111Z1819Z: Acyl-CoA: diacylglycerol acyltransferase (18:1(9Z)) | 1,2-Diacyl-sn-glycerol (1,2-di-(11Z)-octadecenoyl, 18:1(11Z)/18:1(11Z)) + (9Z)-octadecenoyl-coa ⇌ CoA + Triacylglycerol (18:1(11Z)/18:1(11Z)/18:1(9Z)) | cytosol | - | - | -
TAGAH18111Z18111Z1819Z: Triacylglycerol acylhydrolase (18:1(11Z)/18:1(11Z)/18:1(9Z)) | H2O + Triacylglycerol (18:1(11Z)/18:1(11Z)/18:1(9Z)) ⇌ 1,2-Diacyl-sn-glycerol (1,2-di-(11Z)-octadecenoyl, 18:1(11Z)/18:1(11Z)) + H+ + Octadecenoate (18:1(9Z)) | cytosol | - | - | -
ACOADAGAT18111Z18111Z1835Z9Z12Z: Acyl-CoA: diacylglycerol acyltransferase (18:3(5Z,9Z,12Z)) | 1,2-Diacyl-sn-glycerol (1,2-di-(11Z)-octadecenoyl, 18:1(11Z)/18:1(11Z)) + Pinolenyl-coa ⇌ CoA + Triacylglycerol (18:1(11Z)/18:1(11Z)/18:3(5Z,9Z,12Z)) | cytosol | - | - | -
TAGAH18111Z18111Z1835Z9Z12Z: Triacylglycerol acylhydrolase (18:1(11Z)/18:1(11Z)/18:3(5Z,9Z,12Z)) | H2O + Triacylglycerol (18:1(11Z)/18:1(11Z)/18:3(5Z,9Z,12Z)) ⇌ 1,2-Diacyl-sn-glycerol (1,2-di-(11Z)-octadecenoyl, 18:1(11Z)/18:1(11Z)) + H+ + Pinolenic acid (18:3(5Z,9Z,12Z)) | cytosol | - | - | -
ACOADAGAT18111Z18111Z1845Z9Z12Z15Z: Acyl-CoA: diacylglycerol acyltransferase (18:4(5Z,9Z,12Z,15Z)) | 1,2-Diacyl-sn-glycerol (1,2-di-(11Z)-octadecenoyl, 18:1(11Z)/18:1(11Z)) + Coniferonyl-coa ⇌ CoA + Triacylglycerol (18:1(11Z)/18:1(11Z)/18:4(5Z,9Z,12Z,15Z)) | cytosol | - | - | -
TAGAH18111Z18111Z1845Z9Z12Z15Z: Triacylglycerol acylhydrolase (18:1(11Z)/18:1(11Z)/18:4(5Z,9Z,12Z,15Z)) | H2O + Triacylglycerol (18:1(11Z)/18:1(11Z)/18:4(5Z,9Z,12Z,15Z)) ⇌ 1,2-Diacyl-sn-glycerol (1,2-di-(11Z)-octadecenoyl, 18:1(11Z)/18:1(11Z)) + Coniferonic acid (18:4(5Z,9Z,12Z,15Z)) | cytosol | - | - | -
TAGAH1801819Z1845Z9Z12Z15Z: Triacylglycerol acylhydrolase (18:0/18:1(9Z)/18:4(5Z,9Z,12Z,15Z)) | H2O + Triacylglycerol (18:0/18:1(9Z)/18:4(5Z,9Z,12Z,15Z)) ⇌ 1,2-Diacyl-sn-glycerol (1-octadecanoyl,2-(9Z)-octadecenoyl, 18:0/18:1(9Z)) + Coniferonic acid (18:4(5Z,9Z,12Z,15Z)) | cytosol | - | - | -
ACOADAGAT1801819Z1819Z: Acyl-CoA: diacylglycerol acyltransferase (18:1(9Z)) | 1,2-Diacyl-sn-glycerol (1-octadecanoyl,2-(9Z)-octadecenoyl, 18:0/18:1(9Z)) + (9Z)-octadecenoyl-coa ⇌ CoA + Triacylglycerol (18:0/18:1(9Z)/18:1(9Z)) | cytosol | - | - | -
TAGAH1801819Z1819Z: Triacylglycerol acylhydrolase (18:0/18:1(9Z)/18:1(9Z)) | H2O + Triacylglycerol (18:0/18:1(9Z)/18:1(9Z)) ⇌ 1,2-Diacyl-sn-glycerol (1-octadecanoyl,2-(9Z)-octadecenoyl, 18:0/18:1(9Z)) + H+ + Octadecenoate (18:1(9Z)) | cytosol | - | - | -
ACOADAGAT1801819Z1835Z9Z12Z: Acyl-CoA: diacylglycerol acyltransferase (18:3(5Z,9Z,12Z)) | 1,2-Diacyl-sn-glycerol (1-octadecanoyl,2-(9Z)-octadecenoyl, 18:0/18:1(9Z)) + Pinolenyl-coa ⇌ CoA + Triacylglycerol (18:0/18:1(9Z)/18:3(5Z,9Z,12Z)) | cytosol | - | - | -
TAGAH1801819Z1835Z9Z12Z: Triacylglycerol acylhydrolase (18:0/18:1(9Z)/18:3(5Z,9Z,12Z)) | H2O + Triacylglycerol (18:0/18:1(9Z)/18:3(5Z,9Z,12Z)) ⇌ 1,2-Diacyl-sn-glycerol (1-octadecanoyl,2-(9Z)-octadecenoyl, 18:0/18:1(9Z)) + H+ + Pinolenic acid (18:3(5Z,9Z,12Z)) | cytosol | - | - | -
ACOADAGAT1801819Z1845Z9Z12Z15Z: Acyl-CoA: diacylglycerol acyltransferase (18:4(5Z,9Z,12Z,15Z)) | 1,2-Diacyl-sn-glycerol (1-octadecanoyl,2-(9Z)-octadecenoyl, 18:0/18:1(9Z)) + Coniferonyl-coa ⇌ CoA + Triacylglycerol (18:0/18:1(9Z)/18:4(5Z,9Z,12Z,15Z)) | cytosol | - | - | -
TAGAH1801819Z18111Z: Triacylglycerol acylhydrolase (18:0/18:1(9Z)/18:1(11Z)) | H2O + Triacylglycerol (18:0/18:1(9Z)/18:1(11Z)) ⇌ 1,2-Diacyl-sn-glycerol (1-octadecanoyl,2-(9Z)-octadecenoyl, 18:0/18:1(9Z)) + H+ + Octadecenoate (n-C18:1) | cytosol | - | - | -
TAGAH18111Z1819Z18111Z: Triacylglycerol acylhydrolase (18:1(11Z)/18:1(9Z)/18:1(11Z)) | H2O + Triacylglycerol (18:1(11Z)/18:1(9Z)/18:1(11Z)) ⇌ 1,2-Diacyl-sn-glycerol (1-(11Z)-octadecenoyl,2-(9Z)-octadecenoyl, 18:1(11Z)/18:1(9Z)) + H+ + Octadecenoate (n-C18:1) | cytosol | - | - | -
ACOADAGAT18111Z1819Z180: Acyl-CoA: diacylglycerol acyltransferase (18:0) | 1,2-Diacyl-sn-glycerol (1-(11Z)-octadecenoyl,2-(9Z)-octadecenoyl, 18:1(11Z)/18:1(9Z)) + Octadecanoyl-coa ⇌ CoA + Triacylglycerol (18:1(11Z)/18:1(9Z)/18:0) | cytosol | - | - | -
TAGAH18111Z1819Z180: Triacylglycerol acylhydrolase (18:1(11Z)/18:1(9Z)/18:0) | H2O + Triacylglycerol (18:1(11Z)/18:1(9Z)/18:0) ⇌ 1,2-Diacyl-sn-glycerol (1-(11Z)-octadecenoyl,2-(9Z)-octadecenoyl, 18:1(11Z)/18:1(9Z)) + H+ + Octadecanoate (n-C18:0) | cytosol | - | - | -
ACOADAGAT18111Z1819Z18111Z: Acyl-CoA: diacylglycerol acyltransferase (18:1(11Z)) | 1,2-Diacyl-sn-glycerol (1-(11Z)-octadecenoyl,2-(9Z)-octadecenoyl, 18:1(11Z)/18:1(9Z)) + (11Z)-octadecenoyl-coa ⇌ CoA + Triacylglycerol (18:1(11Z)/18:1(9Z)/18:1(11Z)) | cytosol | - | - | -
ACOADAGAT18111Z1819Z1819Z: Acyl-CoA: diacylglycerol acyltransferase (18:1(9Z)) | 1,2-Diacyl-sn-glycerol (1-(11Z)-octadecenoyl,2-(9Z)-octadecenoyl, 18:1(11Z)/18:1(9Z)) + (9Z)-octadecenoyl-coa ⇌ CoA + Triacylglycerol (18:1(11Z)/18:1(9Z)/18:1(9Z)) | cytosol | - | - | -
TAGAH18111Z1819Z1819Z: Triacylglycerol acylhydrolase (18:1(11Z)/18:1(9Z)/18:1(9Z)) | H2O + Triacylglycerol (18:1(11Z)/18:1(9Z)/18:1(9Z)) ⇌ 1,2-Diacyl-sn-glycerol (1-(11Z)-octadecenoyl,2-(9Z)-octadecenoyl, 18:1(11Z)/18:1(9Z)) + H+ + Octadecenoate (18:1(9Z)) | cytosol | - | - | -
ACOADAGAT18111Z1819Z1835Z9Z12Z: Acyl-CoA: diacylglycerol acyltransferase (18:3(5Z,9Z,12Z)) | 1,2-Diacyl-sn-glycerol (1-(11Z)-octadecenoyl,2-(9Z)-octadecenoyl, 18:1(11Z)/18:1(9Z)) + Pinolenyl-coa ⇌ CoA + Triacylglycerol (18:1(11Z)/18:1(9Z)/18:3(5Z,9Z,12Z)) | cytosol | - | - | -
TAGAH18111Z1819Z1835Z9Z12Z: Triacylglycerol acylhydrolase (18:1(11Z)/18:1(9Z)/18:3(5Z,9Z,12Z)) | H2O + Triacylglycerol (18:1(11Z)/18:1(9Z)/18:3(5Z,9Z,12Z)) ⇌ 1,2-Diacyl-sn-glycerol (1-(11Z)-octadecenoyl,2-(9Z)-octadecenoyl, 18:1(11Z)/18:1(9Z)) + H+ + Pinolenic acid (18:3(5Z,9Z,12Z)) | cytosol | - | - | -
ACOADAGAT18111Z1819Z1845Z9Z12Z15Z: Acyl-CoA: diacylglycerol acyltransferase (18:4(5Z,9Z,12Z,15Z)) | 1,2-Diacyl-sn-glycerol (1-(11Z)-octadecenoyl,2-(9Z)-octadecenoyl, 18:1(11Z)/18:1(9Z)) + Coniferonyl-coa ⇌ CoA + Triacylglycerol (18:1(11Z)/18:1(9Z)/18:4(5Z,9Z,12Z,15Z)) | cytosol | - | - | -
TAGAH18111Z1819Z1845Z9Z12Z15Z: Triacylglycerol acylhydrolase (18:1(11Z)/18:1(9Z)/18:4(5Z,9Z,12Z,15Z)) | H2O + Triacylglycerol (18:1(11Z)/18:1(9Z)/18:4(5Z,9Z,12Z,15Z)) ⇌ 1,2-Diacyl-sn-glycerol (1-(11Z)-octadecenoyl,2-(9Z)-octadecenoyl, 18:1(11Z)/18:1(9Z)) + Coniferonic acid (18:4(5Z,9Z,12Z,15Z)) | cytosol | - | - | -
TAGAH18111Z1819Z160: Triacylglycerol acylhydrolase (18:1(11Z)/18:1(9Z)/16:0) | H2O + Triacylglycerol (18:1(11Z)/18:1(9Z)/16:0) ⇌ 1,2-Diacyl-sn-glycerol (1-(11Z)-octadecenoyl,2-(9Z)-octadecenoyl, 18:1(11Z)/18:1(9Z)) + H+ + Hexadecanoate (n-C16:0) | cytosol | - | - | -
TAGL_SC: Triacylglycerol lipase  yeast specific | H2O + 0.01 Triglyceride yeast specific C5160H9566O600 ⇌ 0.01 1 2 Diacylglycerol yeast specific C3540H6644O500 + 0.02 Decanoate (n-C10:0) + 0.06 Dodecanoate (n-C12:0) + H+ + 0.27 Hexadecanoate (n-C16:0) + 0.17 Hexadecenoate (n-C16:1) + 0.05 Octadecanoate (n-C18:0) + 0.24 Octadecenoate (n-C18:1) + 0.09 Octadecadienoate n C182 + 0.1 Tetradecanoate (n-C14:0) | cytosol | - | - | -
PCDAGAT: Phosphatidylcholine diacylglycerol acyltransferase | 1 2 Diacylglycerol yeast specific C3540H6644O500 + Phosphatidylcholine yeast specific C4040H7844N100O800P100 ⇌ 1 Acyl sn glycerol 3 phosphocholine yeast specific C2420H4922N100O700P100 + Triglyceride yeast specific C5160H9566O600 | cytosol | - | - | -
TRIGS_SC: Triglycerol synthesis | 0.01 1 2 Diacylglycerol yeast specific C3540H6644O500 + 0.02 Decanoyl-CoA (n-C10:0CoA) + 0.06 Dodecanoyl-CoA (n-C12:0CoA) + 0.17 Hexadecenoyl-CoA (n-C16:1CoA) + 0.09 Octadecynoyl CoA n C182CoA C39H62N7O17P3S + 0.24 Octadecenoyl-CoA (n-C18:1CoA) + 0.27 Palmitoyl-CoA (n-C16:0CoA) + 0.05 Stearoyl-CoA (n-C18:0CoA) + 0.1 Tetradecanoyl-CoA (n-C14:0CoA) ⇌ CoA + 0.01 Triglyceride yeast specific C5160H9566O600 | cytosol | - | - | -
FACOAL180_1: Long-chain acyl-CoA synthetase (18:0) | ATP + CoA + Octadecanoate (n-C18:0) ⇌ AMP + Octadecanoyl-coa + Diphosphate | cytosol | - | - | -
BIWLIP | CoA + Triacylglycerol ⇌ 1,2-Diacyl-sn-glycerol (dihexadecanoyl, n-C16:0) + 0.041 Beta hydroxy dodecanoic acid + 0.015 Decanoic acid + 0.048 Dodecanoic acid + 0.017 Heptadecanoic acid + 0.016 Heptadecenoic acid + 0.281 Hexadecanoic acid + 0.192 Hexadecenoic acid + 0.008 Octadecanoic acid + 0.375 Octadecenoic acid + 0.003 Pentadecanoic acid + 0.003 Tetradecanoic acid | cytosol | - | - | -
DILIP | 1,2-Diacyl-sn-glycerol (dihexadecanoyl, n-C16:0) ⇌ Acylglycerol + 0.041 Beta hydroxy dodecanoic acid + 0.015 Decanoic acid + 0.048 Dodecanoic acid + 0.017 Heptadecanoic acid + 0.016 Heptadecenoic acid + 0.281 Hexadecanoic acid + 0.192 Hexadecenoic acid + 0.008 Octadecanoic acid + 0.375 Octadecenoic acid + 0.003 Pentadecanoic acid + 0.003 Tetradecanoic acid | cytosol | - | - | -
TRILIP | Triacylglycerol ⇌ 1,2-Diacyl-sn-glycerol (dihexadecanoyl, n-C16:0) + 0.041 Beta hydroxy dodecanoic acid + 0.015 Decanoic acid + 0.048 Dodecanoic acid + 0.017 Heptadecanoic acid + 0.016 Heptadecenoic acid + 0.281 Hexadecanoic acid + 0.192 Hexadecenoic acid + 0.008 Octadecanoic acid + 0.375 Octadecenoic acid + 0.003 Pentadecanoic acid + 0.003 Tetradecanoic acid | cytosol | - | - | -
G3PA | Acetyl-CoA + Glycerol 3-phosphate ⇌ 1-acyl-sn-glycerol 3-phosphate + CoA | cytosol | - | - | -
G3PAT160h: Glycerol-3-phosphate acyltransferase (C16:0) | Glycerol 3-phosphate + Palmitoyl-ACP (n-C16:0ACP) ⇌ 1-hexadecanoyl-sn-glycerol 3-phosphate + Acyl carrier protein | chloroplast | 2.3.1.15 | - | -
AGPAT1601819Zh: 1-hexadecanoyl-sn-glycerol 3-phosphate O-acyltransferase ((9Z)-C18:1) (ACP substrate) | 1-hexadecanoyl-sn-glycerol 3-phosphate + Cis-octadec-9-enoyl-[acyl-carrier protein] ((9Z)-n-C18:1) ⇌ Acyl carrier protein + 1-hexadecanoyl,2-(9Z)-octadecenoyl-sn-glycerol 3-phosphate | chloroplast | - | - | -
AGPAT160h: 1-hexadecanoyl-sn-glycerol 3-phosphate O-acyltransferase (n-C16:0) (ACP substrate) | 1-hexadecanoyl-sn-glycerol 3-phosphate + Palmitoyl-ACP (n-C16:0ACP) ⇌ Acyl carrier protein + 1,2-dihexadecanoyl-sn-glycerol 3-phosphate | chloroplast | 2.3.1.51 | - | -
AGPAT1801819Zh: 1-octadecanoyl-sn-glycerol 3-phosphate O-acyltransferase ((9Z)-C18:1) (ACP substrate) | 1-octadecanoyl-sn-glycerol 3-phosphate + Cis-octadec-9-enoyl-[acyl-carrier protein] ((9Z)-n-C18:1) ⇌ Acyl carrier protein + 1-octadecanoyl,2-(9Z)-octadecenoyl-sn-glycerol 3-phosphate | chloroplast | - | - | -
AGPAT18111Z160h: 1-octadec-11-enoyl-sn-glycerol 3-phosphate O-acyltransferase (n-C16:0) (ACP substrate) | 1-octadec-11-enoyl-sn-glycerol 3-phosphate + Palmitoyl-ACP (n-C16:0ACP) ⇌ Acyl carrier protein + 1-(11Z)-octadecenoyl,2-hexadecanoyl-sn-glycerol 3-phosphate | chloroplast | - | - | -
AGPAT18111Z1819Zh: 1-octadec-11-enoyl-sn-glycerol 3-phosphate O-acyltransferase ((9Z)-C18:1) (ACP substrate) | 1-octadec-11-enoyl-sn-glycerol 3-phosphate + Cis-octadec-9-enoyl-[acyl-carrier protein] ((9Z)-n-C18:1) ⇌ Acyl carrier protein + 1-(11Z)-octadecenoyl,2-(9Z)-octadecenoyl-sn-glycerol 3-phosphate | chloroplast | - | - | -
AGPAT1819Z160h: 1-octadec-9-enoyl-sn-glycerol 3-phosphateO-acyltransferase (n-C16:0) (ACP substrate) | 1-octadec-9-enoyl-sn-glycerol 3-phosphate + Palmitoyl-ACP (n-C16:0ACP) ⇌ Acyl carrier protein + 1-(9Z)-octadecenoyl,2-hexadecanoyl-sn-glycerol 3-phosphate | chloroplast | - | - | -
AGPAT1819Z1619Zh: 1-octadec-9-enoyl-sn-glycerol 3-phosphateO-acyltransferase ((9Z)-C16:1) (ACP substrate) | 1-octadec-9-enoyl-sn-glycerol 3-phosphate + Cis-hexadec-9-enoyl-[acyl-carrier protein] (n-C16:1) ⇌ Acyl carrier protein + 1-(9Z)-octadecenoyl,2-(9Z)-hexadecenoyl-sn-glycerol 3-phosphate | chloroplast | - | - | -
AGPAT1819Z18111Zh: 1-octadec-9-enoyl-sn-glycerol 3-phosphateO-acyltransferase ((11Z)-C18:1) (ACP substrate) | 1-octadec-9-enoyl-sn-glycerol 3-phosphate + Cis-octadec-11-enoyl-[acyl-carrier protein] (n-C18:1) ⇌ Acyl carrier protein + 1-(9Z)-octadecenoyl,2-(11Z)-octadecenoyl-sn-glycerol 3-phosphate | chloroplast | - | - | -
AGPAT1819Z1819Zh: 1-octadec-9-enoyl-sn-glycerol 3-phosphateO-acyltransferase ((9Z)-C18:1) (ACP substrate) | 1-octadec-9-enoyl-sn-glycerol 3-phosphate + Cis-octadec-9-enoyl-[acyl-carrier protein] ((9Z)-n-C18:1) ⇌ Acyl carrier protein + 1,2-di-(9Z)-octadecenoyl-sn-glycerol 3-phosphate | chloroplast | - | - | -
G3PAT180h: Glycerol-3-phosphate acyltransferase (C18:0) | Glycerol 3-phosphate + Octadecanoyl-ACP (n-C18:0ACP) ⇌ 1-octadecanoyl-sn-glycerol 3-phosphate + Acyl carrier protein | chloroplast | 2.3.1.15 | - | -
G3PAT1819Zh: Glycerol-3-phosphate acyltransferase ((9Z)-C18:1) | Glycerol 3-phosphate + Cis-octadec-9-enoyl-[acyl-carrier protein] ((9Z)-n-C18:1) ⇌ 1-octadec-9-enoyl-sn-glycerol 3-phosphate + Acyl carrier protein | chloroplast | - | - | -
G3PAT181h: Glycerol-3-phosphate acyltransferase ((11Z)-C18:1) | Glycerol 3-phosphate + Cis-octadec-11-enoyl-[acyl-carrier protein] (n-C18:1) ⇌ 1-octadec-11-enoyl-sn-glycerol 3-phosphate + Acyl carrier protein | chloroplast | 2.3.1.15 | - | -
DAGK1819Z1819Zh: Diacylglycerol kinase (18:1(9Z)/18:1(9Z)), chloroplast | 1,2-Diacyl-sn-glycerol (1,2-di-(9Z)-octadecenoyl, 18:1(9Z)/18:1(9Z)) + ATP ⇌ ADP + H+ + 1,2-di-(9Z)-octadecenoyl-sn-glycerol 3-phosphate | chloroplast | - | - | -
PAPA1819Z1819Zh: Phosphatidate phosphatase (18:1(9Z)/18:1(9Z)), chloroplast | H2O + 1,2-di-(9Z)-octadecenoyl-sn-glycerol 3-phosphate ⇌ 1,2-Diacyl-sn-glycerol (1,2-di-(9Z)-octadecenoyl, 18:1(9Z)/18:1(9Z)) + Phosphate | chloroplast | - | - | -
DAGK1819Z18111Zh: Diacylglycerol kinase (18:1(9Z)/18:1(11Z)), chloroplast | 1,2-Diacyl-sn-glycerol (1-(9Z)-octadecenoyl,2-(11Z)-octadecenoyl, 18:1(9Z)/18:1(11Z)) + ATP ⇌ ADP + H+ + 1-(9Z)-octadecenoyl,2-(11Z)-octadecenoyl-sn-glycerol 3-phosphate | chloroplast | - | - | -
PAPA1819Z18111Zh: Phosphatidate phosphatase (18:1(9Z)/18:1(11Z)), chloroplast | H2O + 1-(9Z)-octadecenoyl,2-(11Z)-octadecenoyl-sn-glycerol 3-phosphate ⇌ 1,2-Diacyl-sn-glycerol (1-(9Z)-octadecenoyl,2-(11Z)-octadecenoyl, 18:1(9Z)/18:1(11Z)) + Phosphate | chloroplast | - | - | -
DAGK1819Z1619Zh: Diacylglycerol kinase (18:1(9Z)/16:1(9Z)) | 1,2-Diacyl-sn-glycerol (1-(9Z)-octadecenoyl,2-(9Z)-hexadecenoyl, 18:1(9Z)/16:1(9Z)) + ATP ⇌ ADP + H+ + 1-(9Z)-octadecenoyl,2-(9Z)-hexadecenoyl-sn-glycerol 3-phosphate | chloroplast | - | - | -
PAPA1819Z1619Zh: Phosphatidate phosphatase (18:1(9Z)/16:1(9Z)) | H2O + 1-(9Z)-octadecenoyl,2-(9Z)-hexadecenoyl-sn-glycerol 3-phosphate ⇌ 1,2-Diacyl-sn-glycerol (1-(9Z)-octadecenoyl,2-(9Z)-hexadecenoyl, 18:1(9Z)/16:1(9Z)) + Phosphate | chloroplast | - | - | -
MGDGS1819Z1619Z: Monogalactosyldiacylglycerol synthase (18:1(9Z)/16:1(9Z)) | 1,2-Diacyl-sn-glycerol (1-(9Z)-octadecenoyl,2-(9Z)-hexadecenoyl, 18:1(9Z)/16:1(9Z)) + UDPgalactose ⇌ H+ + Monogalactosyldiacylglycerol (1-(9Z)-octadecenoyl,2-(9Z)-hexadecenoyl, 18:1(9Z)/16:1(9Z)) + UDP | chloroplast | - | - | -
DGDGGH1819Z1619Z: Digalactosyl-diacylglycerol galactohydrolase (18:1(9Z)/16:1(9Z)) | Digalactosyldiacylglycerol (1-(9Z)-octadecenoyl,2-(9Z)-hexadecenoyl, 18:1(9Z)/16:1(9Z)) + H2O ⇌ D-Galactose + Monogalactosyldiacylglycerol (1-(9Z)-octadecenoyl,2-(9Z)-hexadecenoyl, 18:1(9Z)/16:1(9Z)) | chloroplast | - | - | -
DGDGGH1819Z160: Digalactosyl-diacylglycerol galactohydrolase (18:1(9Z)/16:0) | Digalactosyldiacylglycerol (1-(9Z)-octadecenoyl,2-hexadecanoyl, 18:1(9Z)/16:0) + H2O ⇌ D-Galactose + Monogalactosyldiacylglycerol (1-(9Z)-octadecenoyl,2-hexadecanoyl, 18:1(9Z)/16:0) | chloroplast | - | - | -
DGDGGH1819Z1617Z: Digalactosyl-diacylglycerol galactohydrolase (18:1(9Z)/16:1(7Z)) | Digalactosyldiacylglycerol (1-(9Z)-octadecenoyl,2-(7Z)-hexadecenoyl, 18:1(9Z)/16:1(7Z)) + H2O ⇌ D-Galactose + Monogalactosyldiacylglycerol (1-(9Z)-octadecenoyl,2-(7Z)-hexadecenoyl, 18:1(9Z)/16:1(7Z)) | chloroplast | - | - | -
DGDGGH1819Z1627Z10Z: Digalactosyl-diacylglycerol galactohydrolase (18:1(9Z)/16:2(7Z,10Z)) | Digalactosyldiacylglycerol (1-(9Z)-octadecenoyl,2-(7Z,10Z)-hexadecadienoyl, 18:1(9Z)/16:2(7Z,10Z)) + H2O ⇌ D-Galactose + Monogalactosyldiacylglycerol (1-(9Z)-octadecenoyl,2-(7Z,10Z)-hexadecadienoyl, 18:1(9Z)/16:2(7Z,10Z)) | chloroplast | - | - | -
DGDGGH1819Z1637Z10Z13Z: Digalactosyl-diacylglycerol galactohydrolase (18:1(9Z)/16:3(7Z,10Z,13Z)) | Digalactosyldiacylglycerol (1-(9Z)-octadecenoyl,2-(7Z,10Z,13Z)-hexadecatrienoyl, 18:1(9Z)/16:3(7Z,10Z,13Z)) + H2O ⇌ D-Galactose + Monogalactosyldiacylglycerol (1-(9Z)-octadecenoyl,2-(7Z,10Z,13Z)-hexadecatrienoyl, 18:1(9Z)/16:3(7Z,10Z,13Z)) | chloroplast | - | - | -
DGDGGH1829Z12Z160: Digalactosyl-diacylglycerol galactohydrolase (18:2(9Z,12Z)/16:0) | Digalactosyldiacylglycerol (1-(9Z,12Z)-octadecadienoyl,2-hexadecanoyl, 18:2(9Z,12Z)/16:0) + H2O ⇌ D-Galactose + Monogalactosyldiacylglycerol (1-(9Z,12Z)-octadecadienoyl,2-hexadecanoyl, 18:2(9Z,12Z)/16:0) | chloroplast | - | - | -
DGDGGH1829Z12Z1617Z: Digalactosyl-diacylglycerol galactohydrolase (18:2(9Z,12Z)/16:1(7Z)) | Digalactosyldiacylglycerol (1-(9Z,12Z)-octadecadienoyl,2-(7Z)-hexadecenoyl, 18:2(9Z,12Z)/16:1(7Z)) + H2O ⇌ D-Galactose + Monogalactosyldiacylglycerol (1-(9Z,12Z)-octadecadienoyl,2-(7Z)-hexadecenoyl, 18:2(9Z,12Z)/16:1(7Z)) | chloroplast | - | - | -
DGDGGH1829Z12Z1619Z: Digalactosyl-diacylglycerol galactohydrolase (18:2(9Z,12Z)/16:1(9Z)) | Digalactosyldiacylglycerol (1-(9Z,12Z)-octadecadienoyl,2-(9Z)-hexadecenoyl, 18:2(9Z,12Z)/16:1(9Z)) + H2O ⇌ D-Galactose + Monogalactosyldiacylglycerol (1-(9Z,12Z)-octadecadienoyl,2-(9Z)-hexadecenoyl, 18:2(9Z,12Z)/16:1(9Z)) | chloroplast | - | - | -